Pathway: Tyrosine metabolism - Sinorhizobium meliloti 1021
KEGG pathway sme00350
Organism: Sinorhizobium meliloti 1021 (Prokaryotes > Bacteria > Alphaproteobacteria > Sinorhizobium)
Genes are placed on KEGG's reference pathway by orthology. The organism may not use every step.
Class: Metabolism > Amino acid metabolism

Tyrosine degradation, tyrosine => homogentisate (module M00044, complete in this genome)
1) L-Tyrosine <=> 3-(4-Hydroxyphenyl)pyruvate. L-Tyrosine + 2-Oxoglutarate <=> 3-(4-Hydroxyphenyl)pyruvate + L-Glutamate (R00734, EC 2.6.1.1, 2.6.1.57, 2.6.1.9). Catalysed by aspartate aminotransferase: aatA (SMc01578), aatB (SMc04386); histidinol-phosphate aminotransferase: hisC3 (SMa0387), hisC1 (SMc00710), hisC4 (SMc02393), hisC2 (SMc03885); aromatic-amino-acid transaminase: tatA (SMc00387).
2) 3-(4-Hydroxyphenyl)pyruvate => Homogentisate. 3-(4-Hydroxyphenyl)pyruvate + Oxygen <=> Homogentisate + CO2 (R02521, EC 1.13.11.27). Catalysed by 4-hydroxyphenylpyruvate dioxygenase: SMc03211.
3) Homogentisate => 4-Maleylacetoacetate. Homogentisate + Oxygen <=> 4-Maleylacetoacetate (R02519, EC 1.13.11.5). Catalysed by homogentisate 1,2-dioxygenase: hmgA (SMc03208).
4) 4-Maleylacetoacetate <=> 4-Fumarylacetoacetate (R03181, EC 5.2.1.2). Catalysed by maleylacetoacetate isomerase: maiA (SMc03206).
5) 4-Fumarylacetoacetate => Acetoacetate + Fumarate. Acetoacetate + Fumarate <=> 4-Fumarylacetoacetate + H2O (R01364, EC 3.7.1.2). Catalysed by fumarylacetoacetate (FAA) hydrolase: SMc03207.

Further reactions
* 3-Fumarylpyruvate => Pyruvate + Fumarate. 3-Fumarylpyruvate + H2O <=> Fumarate + Pyruvate (R01085, EC 3.7.1.20). Catalysed by fumarylpyruvate hydrolase: SMc04240.
* 2,4-Dihydroxyhept-2-enedioate => Succinate semialdehyde. Succinate semialdehyde + Pyruvate <=> 2,4-Dihydroxyhept-2-enedioate (R01647, EC 4.1.2.52). Catalysed by 4-hydroxy-2-oxoheptanedioate aldolase: hpcH (SMc02778).
* Succinate semialdehyde => Succinate. Succinate semialdehyde + NAD+ + H2O <=> Succinate + NADH + H+ (R00713, EC 1.2.1.16). Catalysed by succinate-semialdehyde dehydrogenase / glutarate-semialdehyde dehydrogenase: SM_b20378, gabD2 (SM_b21185), gabD3 (SMa0260), gabD4 (SMa0805), gabD5 (SMa1848), gabD1 (SMc02780).
* Succinate semialdehyde => Succinate. Succinate semialdehyde + NADP+ + H2O <=> Succinate + NADPH + H+ (R00714, EC 1.2.1.16, 1.2.1.79). Catalysed by succinate-semialdehyde dehydrogenase / glutarate-semialdehyde dehydrogenase: SM_b20378, gabD2, gabD3, gabD4, gabD5, gabD1.
* 3,4-Dihydroxyphenylethyleneglycol <=> 3,4-Dihydroxymandelaldehyde. 3,4-Dihydroxyphenylethyleneglycol + NAD+ <=> 3,4-Dihydroxymandelaldehyde + NADH + H+ (R04880, EC 1.1.1.1). Catalysed by alcohol dehydrogenase: SMc00105; S-(hydroxymethyl)glutathione dehydrogenase / alcohol dehydrogenase: fdh (SM_b20170), adhC2 (SMa2113), adhC1 (SMc01270); alcohol dehydrogenase, propanol-preferring: adhA1 (SMa1296), SMc00105.

Modules complete in this genome
* Tyrosine degradation, tyrosine => homogentisate (M00044)
